1261066.4 (emmamglass/bacterialvaginosis_interactions): Glycerolipid metabolism
Organism: Gardnerella vaginalis JCP8108
6 reactions and 8 genes.
The model file names no subsystems; reactions are grouped by the subsystem or pathway that their identifiers have in BiGG, VMH, KEGG or MetaCyc, so a group may be only a fragment of its pathway.
Identifiers like ctet:BN906_02139 are KEGG genes, often of other species, which seem to stand in for this genome's matching genes.

1. Phosphatidylglycerol:Membrane-Derived-Oligosaccharide-D-Glucose Glycerophosphotransferase (rxn06850_c), EC 2.7.8.20
   Phosphatidylglycerol + Diglucosyl-diacylglycerol <-> Glycerophosphoglycoglycerolipid + 1,2-Diacyl-sn-glycerol  (cytosol)
   Genes: ctet:BN906_02139

2. UDPglucose:1,2-diacylglycerol 3-D-glucosyltransferase (rxn06219_c), EC 2.4.1.157, 2.4.1.336
   1,2-Diacyl-sn-glycerol + UDP-glucose <-> Glcbeta1->3acyl2Gro + UDP  (cytosol)
   Genes: mpz:Marpi_0366 or gvg:HMPREF0421_20434

3. ATP:1,2-diacylglycerol 3-phosphotransferase (rxn06139_c), EC 2.7.1.107
   ATP + 1,2-Diacyl-sn-glycerol <-> 1,2-diacyl-sn-glycerol 3-phosphate + ADP + H+  (cytosol)
   Genes: apr:Apre_0330 or bdn:BBDE_0462

4. Diacylglycerol Acylhydrolase (rxn15536_c), EC 3.1.1.3, 3.1.1.79
   H2O + 1,2-Diacyl-sn-glycerol <-> Glyceride + Carboxylic acid + H+  (cytosol)
   Genes: pbw:D172_005850

5. Triacylglycerol acylhydrolase (rxn15315_c), EC 3.1.1.3
   Triglyceride + H2O <-> 1,2-Diacyl-sn-glycerol + Fatty acid + H+  (cytosol)
   Genes: pbw:D172_005850

6. Sn-Glycerol-3-Phosphate Phosphohydrolase (rxn00610_c), EC 3.1.3.21
   Glycerol-3-phosphate + H2O -> Glycerol + Phosphate  (cytosol)
   Genes: goq:ACH46_11765 or gvh:HMPREF9231_0959